AGORA2 Escherichia coli KTE224: Phenylpropanoid biosynthesis
Organism: Escherichia coli KTE224
4 reactions and 2 genes.

reaction | equation | compartment | EC | gene rule | PMID
CALDHOR: Coniferyl aldehyde:NADP oxidoreductase | Coniferaldehyde + Water + Nicotinamide adenine dinucleotide phosphate <-> Ferulate + 2 proton + Nicotinamide adenine dinucleotide phosphate - reduced | cytosol | - | A17M_RS13570 or WP_001313766.1 | -
CALDOR: Coniferyl aldehyde:NAD oxidoreductase | Coniferaldehyde + Water + Nicotinamide adenine dinucleotide <-> Ferulate + 2 proton + Nicotinamide adenine dinucleotide - reduced | cytosol | - | A17M_RS13570 or WP_001313766.1 | -
SALDOR: sinapoyl aldehyde:NADP oxidoreductase | Water + Nicotinamide adenine dinucleotide phosphate + Sinapaldehyde <-> 2 proton + Nicotinamide adenine dinucleotide phosphate - reduced + Sinapate | cytosol | - | WP_001313766.1 or A17M_RS13570 | -
SPLALDOR: sinapoyl aldehyde:NAD oxidoreductase | Water + Nicotinamide adenine dinucleotide + Sinapaldehyde <-> 2 proton + Nicotinamide adenine dinucleotide - reduced + Sinapate | cytosol | - | WP_001313766.1 or A17M_RS13570 | -